Pathway: Biosynthesis of secondary metabolites - Micromonospora aurantiaca (part 3 of 3)
KEGG pathway mau01110
Organism: Micromonospora aurantiaca (Prokaryotes > Bacteria > Actinomycetota > Micromonospora)
Projected from a reference pathway through KEGG orthologs, so not all of it need apply to this organism.

## Further reactions
- CDP-diacylglycerol <=> Phosphatidylserine. CDP-diacylglycerol + L-Serine <=> CMP + Phosphatidylserine (R01800, EC 2.7.8.8). Catalysed by CDP-diacylglycerol---serine O-phosphatidyltransferase: Micau_5414.
- Phosphatidylserine <=> Phosphatidylethanolamine. Phosphatidylserine <=> Phosphatidylethanolamine + CO2 (R02055, EC 4.1.1.65). Catalysed by phosphatidylserine decarboxylase: Micau_5413.
- Phosphatidate <=> CDP-diacylglycerol. CTP + Phosphatidate <=> Diphosphate + CDP-diacylglycerol (R01799, EC 2.7.7.41). Catalysed by phosphatidate cytidylyltransferase: Micau_1411.
- Phosphatidate <=> 1-Acyl-sn-glycerol 3-phosphate. Phosphatidate + CoA <=> 1-Acyl-sn-glycerol 3-phosphate + Acyl-CoA (R02241, EC 2.3.1.51). Catalysed by 1-acyl-sn-glycerol-3-phosphate acyltransferase: Micau_1336, Micau_4539, Micau_4896.
- 1,2-Diacyl-sn-glycerol <=> Phosphatidate. ATP + 1,2-Diacyl-sn-glycerol <=> ADP + Phosphatidate (R02240, EC 2.7.1.107). Catalysed by diacylglycerol kinase (ATP): Micau_2965.
- ADP <=> ATP. ATP + NDP <=> ADP + Nucleoside triphosphate (R00331, EC 2.7.4.6). Catalysed by nucleoside-diphosphate kinase: Micau_4900.
- L-Ornithine <=> L-Glutamate 5-semialdehyde. L-Ornithine + 2-Oxoglutarate <=> L-Glutamate 5-semialdehyde + L-Glutamate (R00667, EC 2.6.1.13). Catalysed by ornithine--oxo-acid transaminase: Micau_5201.
- L-Glutamate 5-semialdehyde <=> L-Glutamyl 5-phosphate. L-Glutamate 5-semialdehyde + Orthophosphate + NADP+ <=> L-Glutamyl 5-phosphate + NADPH + H+ (R03313, EC 1.2.1.41). Catalysed by glutamate-5-semialdehyde dehydrogenase: Micau_5579.
- N-Acetyl-L-glutamate 5-semialdehyde <=> N-Acetyl-L-glutamate 5-phosphate. N-Acetyl-L-glutamate 5-semialdehyde + Orthophosphate + NADP+ <=> N-Acetyl-L-glutamate 5-phosphate + NADPH + H+ (R03443, EC 1.2.1.38). Catalysed by N-acetyl-gamma-glutamyl-phosphate reductase: Micau_2371.
- S-Adenosylmethioninamine + Putrescine <=> Spermidine. S-Adenosylmethioninamine + Putrescine <=> 5'-Methylthioadenosine + Spermidine (R01920, EC 2.5.1.16). Catalysed by spermidine synthase: Micau_0172.
- sn-Glycerol 3-phosphate <=> Glycerone phosphate. sn-Glycerol 3-phosphate + NAD+ <=> Glycerone phosphate + NADH + H+ (R00842, EC 1.1.1.94). Catalysed by glycerol-3-phosphate dehydrogenase (NAD(P)+): Micau_1337.
- sn-Glycerol 3-phosphate <=> Glycerone phosphate. sn-Glycerol 3-phosphate + NADP+ <=> Glycerone phosphate + NADPH + H+ (R00844, EC 1.1.1.94). Catalysed by glycerol-3-phosphate dehydrogenase (NAD(P)+): Micau_1337.
- sn-Glycerol 3-phosphate <=> Glycerone phosphate. sn-Glycerol 3-phosphate + FAD <=> Glycerone phosphate + FADH2 (R00848, EC 1.1.5.3). Catalysed by glycerol-3-phosphate dehydrogenase: Micau_5746.
- D-Ribulose 5-phosphate <=> D-Xylulose 5-phosphate (R01529, EC 5.1.3.1). Catalysed by ribulose-phosphate 3-epimerase: Micau_2354.
- 2-Polyprenyl-6-methoxy-1,4-benzoquinone <=> 2-Polyprenyl-3-methyl-6-methoxy-1,4-benzoquinone. 2-Polyprenyl-6-methoxy-1,4-benzoquinone + S-Adenosyl-L-methionine <=> 2-Polyprenyl-3-methyl-6-methoxy-1,4-benzoquinone + S-Adenosyl-L-homocysteine (R08774). Catalysed by demethylmenaquinone methyltransferase / 2-methoxy-6-polyprenyl-1,4-benzoquinol methylase: Micau_0392.
- D-Fructose 6-phosphate <=> D-Fructose 1,6-bisphosphate. ATP + D-Fructose 6-phosphate <=> ADP + D-Fructose 1,6-bisphosphate (R00756, EC 2.7.1.11). Catalysed by ATP-dependent phosphofructokinase / diphosphate-dependent phosphofructokinase: Micau_4533.
- D-Fructose 1,6-bisphosphate <=> Glycerone phosphate + D-Glyceraldehyde 3-phosphate (R01068, EC 4.1.2.13). Catalysed by fructose-bisphosphate aldolase, class II: Micau_0186.
- D-Glyceraldehyde 3-phosphate <=> Glycerone phosphate (R01015, EC 5.3.1.1). Catalysed by triosephosphate isomerase (TIM): Micau_4335.
- D-Glyceraldehyde 3-phosphate <=> 3-Phospho-D-glyceroyl phosphate. D-Glyceraldehyde 3-phosphate + Orthophosphate + NAD+ <=> 3-Phospho-D-glyceroyl phosphate + NADH + H+ (R01061, EC 1.2.1.12). Catalysed by glyceraldehyde 3-phosphate dehydrogenase (phosphorylating): Micau_4337.
- D-Glyceraldehyde 3-phosphate + D-Fructose 6-phosphate <=> D-Erythrose 4-phosphate + D-Xylulose 5-phosphate. D-Fructose 6-phosphate + D-Glyceraldehyde 3-phosphate <=> D-Erythrose 4-phosphate + D-Xylulose 5-phosphate (R01067, EC 2.2.1.1). Catalysed by transketolase: Micau_3298, Micau_4327, Micau_6160, Micau_6161.
- D-Glyceraldehyde 3-phosphate + Sedoheptulose 7-phosphate <=> D-Xylulose 5-phosphate + D-Ribose 5-phosphate. Sedoheptulose 7-phosphate + D-Glyceraldehyde 3-phosphate <=> D-Ribose 5-phosphate + D-Xylulose 5-phosphate (R01641, EC 2.2.1.1). Catalysed by transketolase: Micau_3298, Micau_4327, Micau_6160, Micau_6161.
- D-Ribose 5-phosphate <=> 5-Phospho-alpha-D-ribose 1-diphosphate. ATP + D-Ribose 5-phosphate <=> AMP + 5-Phospho-alpha-D-ribose 1-diphosphate (R01049, EC 2.7.6.1). Catalysed by ribose-phosphate pyrophosphokinase: Micau_0753, Micau_5270.
- D-Ribose 5-phosphate <=> D-Ribulose 5-phosphate (R01056, EC 5.3.1.6). Catalysed by ribose 5-phosphate isomerase B: Micau_4925.
- D-Glyceraldehyde 3-phosphate + Sedoheptulose 7-phosphate <=> D-Erythrose 4-phosphate + D-Fructose 6-phosphate. Sedoheptulose 7-phosphate + D-Glyceraldehyde 3-phosphate <=> D-Erythrose 4-phosphate + D-Fructose 6-phosphate (R08575, EC 2.2.1.2). Catalysed by transaldolase: Micau_4328.
- D-Fructose 6-phosphate <=> D-Fructose 1,6-bisphosphate. D-Fructose 1,6-bisphosphate + H2O <=> D-Fructose 6-phosphate + Orthophosphate (R00762, EC 3.1.3.11). Catalysed by fructose-1,6-bisphosphatase II: Micau_0870.
- D-Fructose 6-phosphate <=> D-Fructose 1,6-bisphosphate. Diphosphate + D-Fructose 6-phosphate <=> Orthophosphate + D-Fructose 1,6-bisphosphate (R00764, EC 2.7.1.90). Catalysed by ATP-dependent phosphofructokinase / diphosphate-dependent phosphofructokinase: Micau_4533.
- NDP-2-amino-4-oxo-2,6-dideoxy-D-galactose <=> NDP-2-amino-2,6-dideoxy-D-galactose (R11433). Catalysed by NDP-hexose 4-ketoreductase: Micau_2118, Micau_4006, Micau_4016.
- L-2-Aminoadipate <=> 2-Oxoadipate. L-2-Aminoadipate + 2-Oxoglutarate <=> 2-Oxoadipate + L-Glutamate (R01939, EC 2.6.1.39). Catalysed by 2-aminoadipate transaminase: Micau_6173, Micau_6288.
- 2-Oxoadipate <=> Glutaryl-CoA. 2-Oxoadipate + CoA + NAD+ <=> Glutaryl-CoA + CO2 + NADH + H+ (R01933, EC 1.2.1.-). Catalysed by dihydrolipoyl dehydrogenase: Micau_4602.
- Glutaryl-CoA <=> Crotonoyl-CoA. Glutaryl-CoA + Electron-transferring flavoprotein <=> Crotonoyl-CoA + Reduced electron-transferring flavoprotein + CO2 (R02488, EC 1.3.8.6). Catalysed by glutaryl-CoA dehydrogenase: Micau_0521.
- Deacetylcephalosporin C <=> Cephalosporin C. Cephalosporin C + H2O <=> Deacetylcephalosporin C + Acetate (R03062, EC 3.1.1.41). Catalysed by cephalosporin-C deacetylase: Micau_2679, Micau_3392, Micau_3915.
- Cephalosporin C <=> (7R)-7-(5-Carboxy-5-oxopentanoyl)aminocephalosporinate. Cephalosporin C + H2O + Oxygen <=> (7R)-7-(5-Carboxy-5-oxopentanoyl)aminocephalosporinate + Ammonia + Hydrogen peroxide (R07400, EC 1.4.3.3). Catalysed by D-amino-acid oxidase: Micau_2018.
- Methyl nogalonate <=> Auraviketone (R06676, EC 5.5.1.23). Catalysed by nogalonic acid methyl ester cyclase / aklanonic acid methyl ester cyclase: Micau_3999.
- Auraviketone <=> Auramycinone. Auraviketone + NADPH + H+ <=> Auramycinone + NADP+ (R06677, EC 1.1.1.362). Catalysed by nogalaviketone/aklaviketone reductase: Micau_4000.
- Nogalavinone <=> 1-OH-Nogalamycinone (R09330). Catalysed by C-1 hydroxylase: Micau_3983.
- Indole <=> L-Tryptophan. L-Serine + Indole <=> L-Tryptophan + H2O (R00674, EC 4.2.1.20). Catalysed by tryptophan synthase alpha chain: Micau_4422; tryptophan synthase beta chain: Micau_4423; tryptophan synthase beta chain: Micau_2580.
- L-Arginine <=> Urea + L-Ornithine. L-Arginine + H2O <=> L-Ornithine + Urea (R00551, EC 3.5.3.1). Catalysed by arginase: Micau_3046, Micau_5071.
- L-Arginine <=> L-Citrulline. L-Arginine + H2O <=> L-Citrulline + Ammonia (R00552, EC 3.5.3.6). Catalysed by arginine deiminase: Micau_6218.
- Agmatine <=> Putrescine. Agmatine + H2O <=> Putrescine + Urea (R01157, EC 3.5.3.11). Catalysed by agmatinase: Micau_0970.
- Propanoyl-CoA <=> (S)-Methylmalonyl-CoA. ATP + Propanoyl-CoA + HCO3- <=> ADP + Orthophosphate + (S)-Methylmalonyl-CoA (R01859, EC 6.4.1.3). Catalysed by acetyl-CoA/propionyl-CoA/long-chain acyl-CoA carboxylase, biotin carboxylase, biotin carboxyl carrier protein: Micau_0830; propionyl-CoA/long-chain acyl-CoA carboxylase carboxyl transferase subunit: Micau_0849.
- Prephenate <=> 3-(4-Hydroxyphenyl)pyruvate. Prephenate + NAD+ <=> 3-(4-Hydroxyphenyl)pyruvate + CO2 + NADH + H+ (R01728, EC 1.3.1.12). Catalysed by prephenate dehydrogenase: Micau_5317.
- Isocitrate <=> Oxalosuccinate. Isocitrate + NADP+ <=> Oxalosuccinate + NADPH + H+ (R01899, EC 1.1.1.42). Catalysed by isocitrate dehydrogenase: Micau_5381.
- Oxalosuccinate <=> 2-Oxoglutarate. Oxalosuccinate <=> 2-Oxoglutarate + CO2 (R00268, EC 1.1.1.42). Catalysed by isocitrate dehydrogenase: Micau_5381.
- (S)-Malate <=> Fumarate. (S)-Malate <=> Fumarate + H2O (R01082, EC 4.2.1.2). Catalysed by fumarate hydratase, class I: Micau_5816; fumarate hydratase, class II: Micau_5814.
- D-Glucose 1-phosphate <=> alpha-D-Glucose 6-phosphate (R00959, EC 5.4.2.2). Catalysed by phosphoglucomutase: Micau_2111.
- alpha-D-Glucose 6-phosphate <=> beta-D-Glucose 6-phosphate (R02739, EC 5.3.1.9). Catalysed by glucose-6-phosphate isomerase: Micau_3594, Micau_4329; glucose/mannose-6-phosphate isomerase: Micau_0994.
- beta-D-Glucose 6-phosphate <=> D-Glucono-1,5-lactone 6-phosphate. beta-D-Glucose 6-phosphate + NADP+ <=> D-Glucono-1,5-lactone 6-phosphate + NADPH + H+ (R02736, EC 1.1.1.363, 1.1.1.49). Catalysed by glucose-6-phosphate 1-dehydrogenase: Micau_4330.
- D-Glucono-1,5-lactone 6-phosphate <=> 6-Phospho-D-gluconate. D-Glucono-1,5-lactone 6-phosphate + H2O <=> 6-Phospho-D-gluconate (R02035, EC 3.1.1.31). Catalysed by 6-phosphogluconolactonase: Micau_4332; 6-phosphogluconolactonase: Micau_5056.
- 6-Phospho-D-gluconate <=> D-Ribulose 5-phosphate. 6-Phospho-D-gluconate + NADP+ <=> D-Ribulose 5-phosphate + CO2 + NADPH + H+ (R01528, EC 1.1.1.44). Catalysed by 6-phosphogluconate dehydrogenase: Micau_0003, Micau_4835.
- 6-Phospho-D-gluconate <=> D-Ribulose 5-phosphate. 6-Phospho-D-gluconate + NAD+ <=> D-Ribulose 5-phosphate + CO2 + NADH + H+ (R10221, EC 1.1.1.343). Catalysed by 6-phosphogluconate dehydrogenase: Micau_0003, Micau_4835.
- beta-D-Glucose 6-phosphate <=> D-Glucono-1,5-lactone 6-phosphate. beta-D-Glucose 6-phosphate + NAD+ <=> D-Glucono-1,5-lactone 6-phosphate + NADH + H+ (R10907, EC 1.1.1.363). Catalysed by glucose-6-phosphate 1-dehydrogenase: Micau_4330.
- alpha-D-Glucose 6-phosphate <=> beta-D-Fructose 6-phosphate (R02740, EC 5.3.1.9). Catalysed by glucose-6-phosphate isomerase: Micau_3594, Micau_4329; glucose/mannose-6-phosphate isomerase: Micau_0994.
- alpha-D-Glucose 6-phosphate <=> D-Fructose 6-phosphate (R13199, EC 5.3.1.9). Catalysed by glucose-6-phosphate isomerase: Micau_3594, Micau_4329; glucose/mannose-6-phosphate isomerase: Micau_0994.
- D-Glucose 1-phosphate <=> D-Glucose 6-phosphate (R08639, EC 5.4.2.2). Catalysed by phosphoglucomutase: Micau_2111.
- D-Glucose 6-phosphate <=> D-Glucose. ATP + D-Glucose <=> ADP + D-Glucose 6-phosphate (R00299, EC 2.7.1.2). Catalysed by glucokinase: Micau_1340, Micau_2677, Micau_4198, Micau_4545, Micau_5779.
- D-Gluconic acid <=> 6-Phospho-D-gluconate. ATP + D-Gluconic acid <=> ADP + 6-Phospho-D-gluconate (R01737, EC 2.7.1.12). Catalysed by gluconokinase: Micau_1068, Micau_4171.
- D-Glucose 6-phosphate <=> D-Fructose 6-phosphate (R00771, EC 5.3.1.9). Catalysed by glucose-6-phosphate isomerase: Micau_3594, Micau_4329; glucose/mannose-6-phosphate isomerase: Micau_0994.
- D-Glucose 6-phosphate <=> 1D-myo-Inositol 3-phosphate (R07324, EC 5.5.1.4). Catalysed by myo-inositol-1-phosphate synthase: Micau_2620, Micau_4785, Micau_6274.
- 1D-myo-Inositol 3-phosphate <=> myo-Inositol. 1D-myo-Inositol 3-phosphate + H2O <=> myo-Inositol + Orthophosphate (R01187, EC 3.1.3.25). Catalysed by myo-inositol-1(or 4)-monophosphatase: Micau_1593, Micau_2611, Micau_3376.
- myo-Inositol <=> 2,4,6/3,5-Pentahydroxycyclohexanone. myo-Inositol + NAD+ <=> 2,4,6/3,5-Pentahydroxycyclohexanone + NADH + H+ (R01183, EC 1.1.1.18). Catalysed by myo-inositol 2-dehydrogenase / D-chiro-inositol 1-dehydrogenase: Micau_2610, Micau_2874.
- Starch <=> Maltose + Dextrin. Starch <=> Dextrin + Maltose (R02112, EC 3.2.1.1). Catalysed by alpha-amylase: Micau_3699, Micau_4741; maltose alpha-D-glucosyltransferase / alpha-amylase: Micau_5182.
- Maltodextrin <=> Maltose. Maltodextrin + H2O <=> Maltose (R11262, EC 3.2.1.1). Catalysed by alpha-amylase: Micau_3699, Micau_4741; maltose alpha-D-glucosyltransferase / alpha-amylase: Micau_5182.
- alpha,alpha-Trehalose <=> D-Glucose. alpha,alpha-Trehalose + Orthophosphate <=> D-Glucose + beta-D-Glucose 1-phosphate (R02727, EC 2.4.1.64). Catalysed by alpha,alpha-trehalose phosphorylase: Micau_0264, Micau_0543.
- O-Succinyl-L-homoserine <=> Succinate + L-Cystathionine. O-Succinyl-L-homoserine + L-Cysteine <=> L-Cystathionine + Succinate (R03260, EC 2.5.1.48). Catalysed by cystathionine gamma-synthase: Micau_0926.
- Succinate <=> Succinyl-CoA. ATP + Succinate + CoA <=> ADP + Orthophosphate + Succinyl-CoA (R00405, EC 6.2.1.5). Catalysed by succinyl-CoA synthetase alpha subunit: Micau_5397; succinyl-CoA synthetase beta subunit: Micau_5398.
- Succinate <=> Fumarate. Quinone + Succinate <=> Hydroquinone + Fumarate (R02164, EC 1.3.5.1). Catalysed by succinate dehydrogenase flavoprotein subunit: Micau_2153, Micau_5334; succinate dehydrogenase iron-sulfur subunit: Micau_2152, Micau_5335; succinate dehydrogenase cytochrome b subunit: Micau_2154.
- L-Threonine <=> Glycine. L-Threonine <=> Glycine + Acetaldehyde (R00751, EC 4.1.2.48). Catalysed by threonine aldolase: Micau_4511.
- L-Threonine <=> 2-Oxobutanoate. L-Threonine <=> 2-Oxobutanoate + Ammonia (R00996, EC 4.3.1.19). Catalysed by threonine dehydratase: Micau_0929, Micau_0979, Micau_4647.
- dTDP-3-amino-2,3,6-trideoxy-4-keto-D-glucose <=> dTDP-3-amino-2,3,6-trideoxy-C-methyl-D-erythro-hexopyranos-4-ulose. dTDP-3-amino-2,3,6-trideoxy-4-keto-D-glucose + S-Adenosyl-L-methionine <=> dTDP-3-amino-2,3,6-trideoxy-C-methyl-D-erythro-hexopyranos-4-ulose + S-Adenosyl-L-homocysteine (R06627). Catalysed by methylation protein EvaC: Micau_4013.
- dTDP-3-amino-2,3,6-trideoxy-C-methyl-D-erythro-hexopyranos-4-ulose <=> dTDP-L-4-oxovancosamine (R06628, EC 5.1.3.-). Catalysed by 5-epimerase: Micau_4005.
- dTDP-3-amino-2,3,6-trideoxy-4-keto-D-glucose <=> dTDP-3-amino-4-oxo-2,3,6-trideoxy-L-allose (R11138). Catalysed by 5-epimerase: Micau_4005.
- gamma-Carotene <=> Chlorobactene. gamma-Carotene + 2 Acceptor <=> Chlorobactene + 2 Reduced acceptor (R07541, EC 1.3.99.39). Catalysed by carotenoid phi-ring synthase / carotenoid chi-ring synthase: Micau_5788.
- dTDP-4-oxo-2-deoxy-alpha-D-pentos-2-ene <=> dTDP-4-oxo-2-deoxy-beta-L-xylose. dTDP-4-oxo-2-deoxy-alpha-D-pentos-2-ene + NADPH + H+ <=> dTDP-4-oxo-2-deoxy-beta-L-xylose + NADP+ (R11474, EC 1.1.1.-). Catalysed by NDP-hexose C3-ketoreductase / dTDP-4-oxo-2-deoxy-alpha-D-pentos-2-ene 2,3-reductase: Micau_0512.
- Zeaxanthin <=> Zeaxanthin diglucoside. Zeaxanthin + 2 UDP-glucose <=> Zeaxanthin diglucoside + 2 UDP (R07574, EC 2.4.1.276). Catalysed by zeaxanthin glucosyltransferase: Micau_3708.
- Penicillin <=> 6-Aminopenicillanate. Penicillin + H2O <=> Carboxylate + 6-Aminopenicillanate (R02170, EC 3.5.1.11). Catalysed by penicillin G amidase: Micau_2599.
- Penicillin <=> Penicilloic acid. Penicillin + H2O <=> Penicilloic acid (R06363, EC 3.5.2.6). Catalysed by beta-lactamase class A: Micau_1115, Micau_2858, Micau_4362.
- Fe-coproporphyrin III <=> Coproporphyrin III. Fe-coproporphyrin III + 2 H+ <=> Coproporphyrin III + Fe2+ (R11329, EC 4.99.1.9). Catalysed by protoporphyrin/coproporphyrin ferrochelatase: Micau_4239.
- Aminofructose 6-phosphate <=> Iminoerythrose 4-phosphate. Aminofructose 6-phosphate + D-Ribose 5-phosphate <=> Iminoerythrose 4-phosphate + Sedoheptulose 7-phosphate (R06590, EC 2.2.1.1). Catalysed by transketolase: Micau_3298, Micau_4327, Micau_6160, Micau_6161.
- AminoDAHP <=> AminoDHQ. AminoDAHP <=> AminoDHQ + Orthophosphate (R06592). Catalysed by 5-deoxy-5-amino-3-dehydroquinate synthase: Micau_2454.
- AminoDHQ <=> 5-Amino-5-deoxy-3-dehydroshikimate. AminoDHQ <=> 5-Amino-5-deoxy-3-dehydroshikimate + H2O (R06593). Catalysed by 5-deoxy-5-amino-3-dehydroquinate dehydratase: Micau_2447.
- 5-Amino-5-deoxy-3-dehydroshikimate <=> 3-Amino-5-hydroxybenzoate. 5-Amino-5-deoxy-3-dehydroshikimate <=> 3-Amino-5-hydroxybenzoate + H2O (R06595, EC 4.2.1.144). Catalysed by 3-amino-5-hydroxybenzoate synthase: Micau_2448.
- Kanosamine <=> Kanosamine 6-phosphate. ATP + Kanosamine <=> ADP + Kanosamine 6-phosphate (R06588, EC 2.7.1.179). Catalysed by kanosamine 6-kinase: Micau_2445.
- AMP <=> ADP. ATP + AMP <=> 2 ADP (R00127, EC 2.7.4.3). Catalysed by adenylate kinase: Micau_1857, Micau_1864, Micau_5506.
- IMP <=> 1-(5'-Phosphoribosyl)-5-formamido-4-imidazolecarboxamide. IMP + H2O <=> 1-(5'-Phosphoribosyl)-5-formamido-4-imidazolecarboxamide (R01127, EC 3.5.4.10). Catalysed by phosphoribosylaminoimidazolecarboxamide formyltransferase / IMP cyclohydrolase: Micau_5391.
- IMP <=> Xanthosine 5'-phosphate. IMP + NAD+ + H2O <=> Xanthosine 5'-phosphate + NADH + H+ (R01130, EC 1.1.1.205). Catalysed by IMP dehydrogenase: Micau_5423, Micau_5424.
- Xanthosine 5'-phosphate <=> Xanthine. Xanthosine 5'-phosphate + Diphosphate <=> Xanthine + 5-Phospho-alpha-D-ribose 1-diphosphate (R02142, EC 2.4.2.8). Catalysed by hypoxanthine phosphoribosyltransferase: Micau_5886.
- Xanthosine 5'-phosphate <=> Xanthosine. Xanthosine 5'-phosphate + H2O <=> Xanthosine + Orthophosphate (R02719, EC 3.1.3.5). Catalysed by 5'-nucleotidase: Micau_5934; 5'-nucleotidase: Micau_4238; 5'/3'-nucleotidase: Micau_2023.
- Xanthosine <=> Xanthine. Xanthosine + Orthophosphate <=> Xanthine + alpha-D-Ribose 1-phosphate (R02297, EC 2.4.2.1). Catalysed by purine-nucleoside phosphorylase: Micau_5961.
- Sulfate <=> Adenylyl sulfate. ATP + Sulfate <=> Diphosphate + Adenylyl sulfate (R00529, EC 2.7.7.4). Catalysed by sulfate adenylyltransferase subunit 1: Micau_0758; sulfate adenylyltransferase subunit 2: Micau_0757; sulfate adenylyltransferase: Micau_5378.
- L-Asparagine <=> L-Aspartate. ATP + L-Aspartate + L-Glutamine + H2O <=> AMP + Diphosphate + L-Asparagine + L-Glutamate (R00578, EC 6.3.5.4). Catalysed by asparagine synthase (glutamine-hydrolysing): Micau_0923, Micau_1844, Micau_2695, Micau_3421, Micau_4256.
- Ethanol <=> Acetaldehyde. Ethanol + NADP+ <=> Acetaldehyde + NADPH + H+ (R00746, EC 1.1.1.2). Catalysed by alcohol dehydrogenase (NADP+): Micau_5829.
- Ethanol <=> Acetaldehyde. Ethanol + NAD+ <=> Acetaldehyde + NADH + H+ (R00754, EC 1.1.1.1). Catalysed by S-(hydroxymethyl)glutathione dehydrogenase / alcohol dehydrogenase: Micau_2280; alcohol dehydrogenase, propanol-preferring: Micau_2389, Micau_3246.
- 5-Phosphoribosylamine <=> 5-Phospho-alpha-D-ribose 1-diphosphate. 5-Phosphoribosylamine + Diphosphate + L-Glutamate <=> L-Glutamine + 5-Phospho-alpha-D-ribose 1-diphosphate + H2O (R01072, EC 2.4.2.14). Catalysed by amidophosphoribosyltransferase: Micau_0217.
- L-Leucine <=> 4-Methyl-2-oxopentanoate. L-Leucine + 2-Oxoglutarate <=> 4-Methyl-2-oxopentanoate + L-Glutamate (R01090, EC 2.6.1.42). Catalysed by branched-chain amino acid aminotransferase: Micau_1309.
- Butanoyl-CoA <=> Crotonoyl-CoA. Butanoyl-CoA + FAD <=> FADH2 + Crotonoyl-CoA (R01175, EC 1.3.3.6, 1.3.8.7). Catalysed by acyl-CoA oxidase: Micau_3812; acyl-CoA dehydrogenase: Micau_0196, Micau_1667, Micau_2277, Micau_2614, Micau_2615, Micau_3855, Micau_5910.
- alpha-D-Glucose <=> beta-D-Glucose (R01602, EC 5.1.3.3). Catalysed by aldose 1-epimerase: Micau_0518.
- beta-D-Glucose <=> beta-D-Glucose 6-phosphate. ATP + beta-D-Glucose <=> ADP + beta-D-Glucose 6-phosphate (R01600, EC 2.7.1.2). Catalysed by glucokinase: Micau_1340, Micau_2677, Micau_4198, Micau_4545, Micau_5779.
- beta-D-Glucose <=> beta-D-Glucose 6-phosphate. Polyphosphate + beta-D-Glucose <=> Polyphosphate + beta-D-Glucose 6-phosphate (R02187, EC 2.7.1.63). Catalysed by polyphosphate glucokinase: Micau_5621.
- alpha-D-Glucose <=> alpha-D-Glucose 6-phosphate. ATP + alpha-D-Glucose <=> ADP + alpha-D-Glucose 6-phosphate (R01786, EC 2.7.1.2). Catalysed by glucokinase: Micau_1340, Micau_2677, Micau_4198, Micau_4545, Micau_5779.
- (S)-3-Hydroxybutanoyl-CoA <=> Acetoacetyl-CoA. (S)-3-Hydroxybutanoyl-CoA + NAD+ <=> Acetoacetyl-CoA + NADH + H+ (R01975, EC 1.1.1.35). Catalysed by 3-hydroxyacyl-CoA dehydrogenase / enoyl-CoA hydratase / 3-hydroxybutyryl-CoA epimerase: Micau_2142.
- alpha-D-Glucose <=> alpha-D-Glucose 6-phosphate. Polyphosphate + alpha-D-Glucose <=> Polyphosphate + alpha-D-Glucose 6-phosphate (R02189, EC 2.7.1.63). Catalysed by polyphosphate glucokinase: Micau_5621.
- N-Acetylornithine <=> N-Acetyl-L-glutamate 5-semialdehyde. N-Acetylornithine + 2-Oxoglutarate <=> N-Acetyl-L-glutamate 5-semialdehyde + L-Glutamate (R02283, EC 2.6.1.11). Catalysed by acetylornithine/N-succinyldiaminopimelate aminotransferase: Micau_2374.
- Prunasin <=> Mandelonitrile. Prunasin + H2O <=> Mandelonitrile + D-Glucose (R02558, EC 3.2.1.21). Catalysed by beta-glucosidase: Micau_3144; beta-glucosidase: Micau_1665, Micau_3096, Micau_4168, Micau_4705, Micau_5688.
- Prunasin <=> Amygdalin. Prunasin + D-Glucose <=> Amygdalin + H2O (R02985, EC 3.2.1.21). Catalysed by beta-glucosidase: Micau_3144; beta-glucosidase: Micau_1665, Micau_3096, Micau_4168, Micau_4705, Micau_5688.
- (S)-3-Hydroxybutanoyl-CoA <=> Crotonoyl-CoA. (S)-3-Hydroxybutanoyl-CoA <=> Crotonoyl-CoA + H2O (R03026, EC 4.2.1.17). Catalysed by enoyl-CoA hydratase: Micau_1246, Micau_3782; 3-hydroxyacyl-CoA dehydrogenase / enoyl-CoA hydratase / 3-hydroxybutyryl-CoA epimerase: Micau_2142.
- (S)-2-Methylbutanoyl-CoA <=> 2-Methylbut-2-enoyl-CoA. (S)-2-Methylbutanoyl-CoA + Acceptor <=> 2-Methylbut-2-enoyl-CoA + Reduced acceptor (R03172, EC 1.3.8.5, 1.3.8.7). Catalysed by acyl-CoA dehydrogenase: Micau_0196, Micau_1667, Micau_2277, Micau_2614, Micau_2615, Micau_3855, Micau_5910; short-chain 2-methylacyl-CoA dehydrogenase: Micau_0078.
- Links (S)-2-Methylbutanoyl-CoA and CoA. (S)-2-Methylbutanoyl-CoA + Enzyme N6-(dihydrolipoyl)lysine <=> CoA + [Dihydrolipoyllysine-residue (2-methylpropanoyl)transferase] S-(2-methylbutanoyl)dihydrolipoyllysine (R03174, EC 2.3.1.168). Catalysed by 2-oxoisovalerate dehydrogenase E2 component (dihydrolipoyl transacylase): Micau_0147, Micau_3444, Micau_5080.
- 5-Phosphoribosylamine <=> 5'-Phosphoribosylglycinamide. ATP + 5-Phosphoribosylamine + Glycine <=> ADP + Orthophosphate + 5'-Phosphoribosylglycinamide (R04144, EC 6.3.4.13). Catalysed by phosphoribosylamine---glycine ligase: Micau_0193.
- 5'-Phosphoribosylglycinamide <=> 5'-Phosphoribosyl-N-formylglycinamide. 10-Formyltetrahydrofolate + 5'-Phosphoribosylglycinamide <=> Tetrahydrofolate + 5'-Phosphoribosyl-N-formylglycinamide (R04325, EC 2.1.2.2). Catalysed by phosphoribosylglycinamide formyltransferase 1: Micau_5392.
- 5'-Phosphoribosyl-N-formylglycinamide <=> 2-(Formamido)-N1-(5'-phosphoribosyl)acetamidine. ATP + 5'-Phosphoribosyl-N-formylglycinamide + L-Glutamine + H2O <=> ADP + Orthophosphate + 2-(Formamido)-N1-(5'-phosphoribosyl)acetamidine + L-Glutamate (R04463, EC 6.3.5.3). Catalysed by phosphoribosylformylglycinamidine synthase subunit PurS: Micau_0212; phosphoribosylformylglycinamidine synthase subunit PurQ / glutaminase: Micau_0213; phosphoribosylformylglycinamidine synthase subunit PurL: Micau_0214.
- 2-(Formamido)-N1-(5'-phosphoribosyl)acetamidine <=> Aminoimidazole ribotide. ATP + 2-(Formamido)-N1-(5'-phosphoribosyl)acetamidine <=> ADP + Orthophosphate + Aminoimidazole ribotide (R04208, EC 6.3.3.1). Catalysed by phosphoribosylformylglycinamidine cyclo-ligase: Micau_0218.
- Aminoimidazole ribotide <=> 5-Carboxyamino-1-(5-phospho-D-ribosyl)imidazole. ATP + Aminoimidazole ribotide + HCO3- <=> ADP + Orthophosphate + 5-Carboxyamino-1-(5-phospho-D-ribosyl)imidazole (R07404, EC 6.3.4.18). Catalysed by 5-(carboxyamino)imidazole ribonucleotide synthase: Micau_0937.
- 5-Carboxyamino-1-(5-phospho-D-ribosyl)imidazole <=> 1-(5-Phospho-D-ribosyl)-5-amino-4-imidazolecarboxylate (R07405, EC 5.4.99.18). Catalysed by 5-(carboxyamino)imidazole ribonucleotide mutase: Micau_0938.
- 1-(5-Phospho-D-ribosyl)-5-amino-4-imidazolecarboxylate <=> 1-(5'-Phosphoribosyl)-5-amino-4-(N-succinocarboxamide)-imidazole. ATP + 1-(5-Phospho-D-ribosyl)-5-amino-4-imidazolecarboxylate + L-Aspartate <=> ADP + Orthophosphate + 1-(5'-Phosphoribosyl)-5-amino-4-(N-succinocarboxamide)-imidazole (R04591, EC 6.3.2.6). Catalysed by phosphoribosylaminoimidazole-succinocarboxamide synthase: Micau_5272.
- 1-(5'-Phosphoribosyl)-5-amino-4-(N-succinocarboxamide)-imidazole <=> 1-(5'-Phosphoribosyl)-5-amino-4-imidazolecarboxamide. 1-(5'-Phosphoribosyl)-5-amino-4-(N-succinocarboxamide)-imidazole <=> Fumarate + 1-(5'-Phosphoribosyl)-5-amino-4-imidazolecarboxamide (R04559, EC 4.3.2.2). Catalysed by adenylosuccinate lyase: Micau_0209.
- 1-(5'-Phosphoribosyl)-5-amino-4-imidazolecarboxamide <=> 1-(5'-Phosphoribosyl)-5-formamido-4-imidazolecarboxamide. 10-Formyltetrahydrofolate + 1-(5'-Phosphoribosyl)-5-amino-4-imidazolecarboxamide <=> Tetrahydrofolate + 1-(5'-Phosphoribosyl)-5-formamido-4-imidazolecarboxamide (R04560, EC 2.1.2.3). Catalysed by phosphoribosylaminoimidazolecarboxamide formyltransferase / IMP cyclohydrolase: Micau_5391.
- (2S,3S)-3-Hydroxy-2-methylbutanoyl-CoA <=> 2-Methylacetoacetyl-CoA. (2S,3S)-3-Hydroxy-2-methylbutanoyl-CoA + NAD+ <=> 2-Methylacetoacetyl-CoA + NADH + H+ (R04203, EC 1.1.1.35). Catalysed by 3-hydroxyacyl-CoA dehydrogenase / enoyl-CoA hydratase / 3-hydroxybutyryl-CoA epimerase: Micau_2142.
- (2S,3S)-3-Hydroxy-2-methylbutanoyl-CoA <=> 2-Methylbut-2-enoyl-CoA. (2S,3S)-3-Hydroxy-2-methylbutanoyl-CoA <=> 2-Methylbut-2-enoyl-CoA + H2O (R04204, EC 4.2.1.17). Catalysed by enoyl-CoA hydratase: Micau_1246, Micau_3782; 3-hydroxyacyl-CoA dehydrogenase / enoyl-CoA hydratase / 3-hydroxybutyryl-CoA epimerase: Micau_2142.
- 2-Octaprenyl-6-methoxy-1,4-benzoquinone <=> 2-Octaprenyl-3-methyl-6-methoxy-1,4-benzoquinone. 2-Octaprenyl-6-methoxy-1,4-benzoquinone + S-Adenosyl-L-methionine <=> 2-Octaprenyl-3-methyl-6-methoxy-1,4-benzoquinone + S-Adenosyl-L-homocysteine (R04990). Catalysed by demethylmenaquinone methyltransferase / 2-methoxy-6-polyprenyl-1,4-benzoquinol methylase: Micau_0392.
- 2-Octaprenyl-3-methyl-5-hydroxy-6-methoxy-1,4-benzoquinone <=> Ubiquinone-8. 2-Octaprenyl-3-methyl-5-hydroxy-6-methoxy-1,4-benzoquinone + S-Adenosyl-L-methionine <=> Ubiquinone-8 + S-Adenosyl-L-homocysteine (R05614, EC 2.1.1.64). Catalysed by 2-polyprenyl-6-hydroxyphenyl methylase / 3-demethylubiquinone-9 3-methyltransferase: Micau_5840.
- 3,5-Dihydroxy-phenylglycine <=> 3,5-Dihydroxyphenylglyoxylate. 3,5-Dihydroxy-phenylglycine + 2-Oxoglutarate <=> 3,5-Dihydroxyphenylglyoxylate + L-Glutamate (R06634, EC 2.6.1.103). Catalysed by (S)-3,5-dihydroxyphenylglycine transaminase: Micau_3467.
- Diplopterol <=> Squalene. Squalene + H2O <=> Diplopterol (R07323, EC 4.2.1.129). Catalysed by squalene-hopene/tetraprenyl-beta-curcumene cyclase: Micau_3713.
- Butanoyl-CoA <=> Crotonoyl-CoA. Butanoyl-CoA + NADP+ <=> Crotonoyl-CoA + NADPH + H+ (R09738, EC 1.3.1.86). Catalysed by crotonyl-CoA reductase: Micau_5101.
- dTDP-6-deoxy-beta-L-talose <=> dTDP-L-rhamnose (R10279, EC 5.1.3.25). Catalysed by dTDP-L-rhamnose 4-epimerase: Micau_3949.
- Very-long-chain acyl-CoA <=> Very-long-chain alpha-carboxyacyl-CoA. ATP + Very-long-chain acyl-CoA + HCO3- <=> ADP + Orthophosphate + Very-long-chain alpha-carboxyacyl-CoA (R13256, EC 6.4.1.-). Catalysed by acetyl-CoA/propionyl-CoA/long-chain acyl-CoA carboxylase, biotin carboxylase, biotin carboxyl carrier protein: Micau_0830; propionyl-CoA/long-chain acyl-CoA carboxylase carboxyl transferase subunit: Micau_0849.
- Bilirubin <=> Biliverdin. Bilirubin + Oxidised coenzyme F420-(gamma-Glu)n <=> Biliverdin + Reduced coenzyme F420-(gamma-Glu)n (R12481, EC 1.3.98.-). Catalysed by F420H(2)-dependent biliverdin reductase: Micau_0552, Micau_5001.
- Links Very-long-chain acyl-[acyl-carrier protein] and Very-long-chain trans-2-enoyl-[acyl-carrier protein]. Very-long-chain acyl-[acyl-carrier protein] + NAD+ <=> Very-long-chain trans-2-enoyl-[acyl-carrier protein] + NADH + H+ (R13265, EC 1.3.1.118). Catalysed by meromycolic acid enoyl-[acyl-carrier protein] reductase: Micau_4240.
- UDP-glucose <=> D-Glucose 1-phosphate. UTP + D-Glucose 1-phosphate <=> Diphosphate + UDP-glucose (R00289, EC 2.7.7.9). Catalysed by UTP--glucose-1-phosphate uridylyltransferase: Micau_0710, Micau_1839.
- UDP-glucose <=> Amylose. UDP-glucose + Amylose <=> UDP + Amylose (R00292, EC 2.4.1.11). Catalysed by glycogen synthase: Micau_2088, Micau_2848, Micau_4189.
- Sucrose <=> D-Fructose. Sucrose + H2O <=> D-Fructose + D-Glucose (R00801, EC 3.2.1.20). Catalysed by alpha-glucosidase: Micau_0767, Micau_0772, Micau_2993, Micau_5045.
- UDP-glucose <=> alpha,alpha'-Trehalose 6-phosphate. UDP-glucose + alpha-D-Glucose 6-phosphate <=> UDP + alpha,alpha'-Trehalose 6-phosphate (R02737, EC 2.4.1.15). Catalysed by trehalose 6-phosphate synthase: Micau_4541, Micau_4956.
- alpha,alpha'-Trehalose 6-phosphate <=> alpha,alpha-Trehalose. alpha,alpha'-Trehalose 6-phosphate + H2O <=> alpha,alpha-Trehalose + Orthophosphate (R02778, EC 3.1.3.12). Catalysed by trehalose 6-phosphate phosphatase: Micau_0858.
- UDP-glucose <=> UDP-3-ketoglucose. UDP-glucose + NAD+ <=> UDP-3-ketoglucose + NADH + H+ (R06594, EC 1.1.1.-). Catalysed by oxidoreductase: Micau_2449.
- UDP-3-ketoglucose <=> UDP-kanosamine. UDP-3-ketoglucose + L-Glutamate <=> UDP-kanosamine + 2-Oxoglutarate (R06586, EC 2.6.1.-). Catalysed by 3-amino-5-hydroxybenzoate synthase: Micau_2448.
- UDP-kanosamine <=> Kanosamine (R06587). Catalysed by AHBA synthesis associated protein: Micau_2450, Micau_2482.
- (S)-3-Methyl-2-oxopentanoic acid + Enzyme N6-(lipoyl)lysine <=> [Dihydrolipoyllysine-residue (2-methylpropanoyl)transferase] S-(2-methylbutanoyl)dihydrolipoyllysine + CO2 (R04225, EC 1.2.4.4). Catalysed by 2-oxoisovalerate dehydrogenase E1 component subunit alpha: Micau_0149, Micau_3446, Micau_5078; 2-oxoisovalerate dehydrogenase E1 component subunit beta: Micau_0148, Micau_3445, Micau_5079; 2-oxoisovalerate dehydrogenase E1 component: Micau_4699.
- Prephytoene diphosphate <=> all-trans-Phytoene + Diphosphate (R07270, EC 2.5.1.32). Catalysed by 15-cis-phytoene synthase: Micau_0245.
- Enzyme N6-(dihydrolipoyl)lysine + NAD+ <=> Enzyme N6-(lipoyl)lysine + NADH + H+ (R07618, EC 1.8.1.4). Catalysed by dihydrolipoyl dehydrogenase: Micau_4602.
- Long-chain acyl-[acyl-carrier protein] + NAD+ <=> Long-chain trans-2-enoyl-[acyl-carrier protein] + NADH + H+ (R13261, EC 1.3.1.118). Catalysed by meromycolic acid enoyl-[acyl-carrier protein] reductase: Micau_4240.

## Other genes on the map
- Micau_2391: pyruvate, phosphate dikinase [K01006; EC 2.7.9.1]
- Micau_4812: pyruvate, phosphate dikinase [K01006; EC 2.7.9.1]
- Micau_1359: fatty acid synthesis plsX protein [K03621; EC 2.3.1.274]
- Micau_2505: protein of unknown function DUF1702 [K21161]
- Micau_2506: FG-GAP repeat protein [K21162]
- Micau_2513: hypothetical protein [K21163]

## Modules complete in this genome
- Valine/isoleucine biosynthesis, pyruvate => valine / 2-oxobutanoate => isoleucine (M00019)
- Tryptophan biosynthesis, chorismate => tryptophan (M00023)
- Riboflavin biosynthesis, plants and bacteria, GTP => riboflavin/FMN/FAD (M00125)
- C10-C20 isoprenoid biosynthesis, bacteria (M00364)
- C10-C20 isoprenoid biosynthesis, archaea (M00365)
- Histidine biosynthesis, PRPP => histidine (M00026)
- Pantothenate biosynthesis, valine/L-aspartate => pantothenate (M00119)
- Threonine biosynthesis, aspartate => homoserine => threonine (M00018)
- C5 isoprenoid biosynthesis, non-mevalonate pathway (M00096)
- Lycopene biosynthesis, geranylgeranyl-PP => lycopene (M00097)
- Type II polyketide backbone biosynthesis, acyl-CoA + malonyl-CoA => polyketide (M00778)
- Nogalavinone/aklavinone biosynthesis, deoxynogalonate/deoxyaklanonate => nogalavinone/aklavinone (M00781)
- Leucine biosynthesis, 2-oxoisovalerate => 2-oxoisocaproate (M00432)
- Siroheme biosynthesis, glutamyl-tRNA => siroheme (M00846)
- dTDP-L-Rha biosynthesis, Glc-1P => dTDP-L-Rha (M00793)
- Ornithine-ammonia cycle (M00978)
